Lreu_TMW1_656 (Lactobacillus_reuteri_MM41A_GEM): Folate Metabolism
Organism: Limosilactobacillus reuteri
12 reactions and 16 genes.
The model file names no subsystems; reactions are grouped by the subsystem or pathway that their identifiers have in BiGG, VMH, KEGG or MetaCyc, so a group may be only a fragment of its pathway.

1. Formate-tetrahydrofolate ligase, EC 6.3.4.3
   ATP + Formate + 5,6,7,8-Tetrahydrofolate => 10-Formyltetrahydrofolate + ADP + Phosphate  (cytosol)
   Genes: HQ33_RS08710
   Rhea 20221, 20222; KEGG R00943; MetaNetX MNXR99672

2. Methenyltetrahydrofolate cyclohydrolase, EC 3.5.4.9
   H2O + 5,10-Methenyltetrahydrofolate <=> 10-Formyltetrahydrofolate + H+  (cytosol)
   Genes: HQ33_RS04550
   Rhea 23700, 23701; KEGG R01655; MetaNetX MNXR101748

3. Glycine Cleavage System, EC 1.4.4.2, 1.8.1.4, 2.1.2.10
   Glycine + NAD+ + 5,6,7,8-Tetrahydrofolate => CO2 + 5,10-Methylenetetrahydrofolate + NADH + Ammonium  (cytosol)
   Genes: HQ33_RS02525 and b2904_missing and b2903_missing and b2905_missing
   Rhea 27758, 27759; KEGG R01221; MetaNetX MNXR100330

4. Methylenetetrahydrofolate dehydrogenase (NADP), EC 1.5.1.5
   5,10-Methylenetetrahydrofolate + NADP+ <=> 5,10-Methenyltetrahydrofolate + NADPH  (cytosol)
   Genes: HQ33_RS04550
   Rhea 22812, 22813; KEGG R01220; MetaNetX MNXR101749

5. Tetrahydrofolate aminomethyltransferase, EC 2.1.2.10
   H2O + 5,10-Methenyltetrahydrofolate => 5-Formyltetrahydrofolate + H+  (cytosol)
   Genes: HQ33_RS01395
   Rhea 34767, 34768; KEGG R02300; MetaNetX MNXR99614

6. 5 formyltetrahydrofolate cyclo ligase, EC 6.3.3.2
   5-Formyltetrahydrofolate + ATP => ADP + 5,10-Methenyltetrahydrofolate + Phosphate  (cytosol)
   Genes: HQ33_RS04675 or HQ33_RS04460

7. 2-amino-4-hydroxy-6-hydroxymethyldihydropteridine diphosphokinase
   2 Amino 4 hydroxy 6 hydroxymethyl 7 8 dihydropteridine + ATP => 2 Amino 4 hydroxy 6 hydroxymethyl 7 8 dihydropteridine diphosphate + AMP + H+  (cytosol)
   Genes: HQ33_RS05030 or HQ33_RS05035
   MetaNetX MNXR100693

8. Dihydropteroate synthase, EC 2.5.1.15
   2 Amino 4 hydroxy 6 hydroxymethyl 7 8 dihydropteridine diphosphate + 4-Aminobenzoate => Dihydropteroate + Diphosphate  (cytosol)
   Genes: HQ33_RS05015
   Rhea 19949, 19950; KEGG R03067; MetaNetX MNXR97439

9. TetrahydrofolateL glutamate gamma ligase  ADP forming, EC 6.3.2.17
   ATP + L-Glutamate + 5,6,7,8-Tetrahydrofolate <=> ADP + H+ + Phosphate + Tetrahydrofolyl Glu 2  (cytosol)
   Genes: HQ33_RS05025 or HQ33_RS01630
   MetaNetX MNXR104808

10. Unk 49
   2-Amino-4-hydroxy-6-(erythro-1,2,3-trihydroxypropyl)dihydropteridine triphosphate [cytosol] + 2 H2O [cytosol] => Dihydroneopterin [default] + H+ [cytosol] + Phosphate [cytosol] + Diphosphate [cytosol]

11. dihydrofolate reductase
   7,8-Dihydrofolate + NADP+ <=> Folate + H+ + NADPH  (cytosol)
   Genes: HQ33_RS03185

12. Folate reductase, EC 1.5.1.3
   Folate + NADPH <=> 7,8-Dihydrofolate + NADP+  (cytosol)
   Genes: LLMG_RS06800_missing
   Rhea 31103, 31104; KEGG R02236; MetaNetX MNXR97400

Genes: HQ33_RS03185, HQ33_RS05015, LLMG_RS06800_missing, HQ33_RS04675, HQ33_RS04460, HQ33_RS08710, HQ33_RS02525, b2904_missing, b2903_missing, b2905_missing, HQ33_RS05030, HQ33_RS05035, HQ33_RS04550, HQ33_RS01395, HQ33_RS05025, HQ33_RS01630